463025.4 (emmamglass/ProbioticsAndWomensHealth): Drug metabolism - other enzymes
Organism: Bordetella bronchialis
8 reactions and 8 genes.
The model file names no subsystems; reactions are grouped by the subsystem or pathway that their identifiers have in BiGG, VMH, KEGG or MetaCyc, so a group may be only a fragment of its pathway.
Identifiers like bbro:BAU06_21415 are KEGG genes, often of other species, which seem to stand in for this genome's matching genes.

1. 5,6-dihydro-5-fluorouracil amidohydrolase, EC 3.5.2.2
   5-Fluorodihydrouracil + H2O ⇌ 2-Fluoro-3-ureidopropionic acid + H+  (cytosol)
   Genes: bbro:BAU06_21415 or bbro:BAU06_22015

2. alpha-fluoro-beta-ureidopropionic acid amidohydrolase, EC 3.5.1.6
   2-Fluoro-3-ureidopropionic acid + H2O + 2 H+ → alpha-Fluoro-beta-alanine + CO2 + NH3  (cytosol)
   Genes: bfm:BP422_11305

3. 5'-deoxy-5-fluorocytidine aminohydrolase, EC 3.5.4.5
   5'-Deoxy-5-fluorocytidine + H2O + H+ ⇌ Doxifluridine + NH3  (cytosol)
   Genes: dau:Daud_2046

4. 6-thioinosine 5'-monophosphate:NAD+ oxidoreductase, EC 1.1.1.205
   6-Thioinosine 5'-monophosphate + H2O + NAD ⇌ 6-Thioxanthine 5'-monophosphate + NADH + H+  (cytosol)
   Genes: bbro:BAU06_15965

5. 6-Thioxanthine 5'-Monophosphate:L-Glutamine Amido-Ligase (Amp-Forming), EC 6.3.5.2
   H2O + ATP + L-Glutamine + 6-Thioxanthine 5'-monophosphate ⇌ 6-Thioguanosine monophosphate + PPi + AMP + L-Glutamate + 3 H+  (cytosol)
   Genes: bbro:BAU06_15960 or bbro:BAU06_11705

6. S-Adenosyl-L-Methionine:6-Thioguanosine Monophosphate S-Methyltransferase, EC 2.1.1.67
   S-Adenosyl-L-methionine + 6-Thioguanosine monophosphate ⇌ 6-Methylthioguanosine monophosphate + S-Adenosyl-homocysteine + H+  (cytosol)
   Genes: bbro:BAU06_18865

7. S-Adenosyl-L-Methionine:6-Thioinosine 5'-Monophosphate S-Methyltransferase, EC 2.1.1.67
   S-Adenosyl-L-methionine + 6-Thioinosine 5'-monophosphate ⇌ 6-Methylthioinosine-5'-monophosphate + S-Adenosyl-homocysteine + H+  (cytosol)
   Genes: bbro:BAU06_18865

8. S-Adenosyl-L-methionine:thiopurine S-methyltransferase, EC 2.1.1.67
   Thiopurine + S-Adenosyl-L-methionine → Thiopurine S-methylether + S-Adenosyl-homocysteine + H+  (cytosol)
   Genes: bbro:BAU06_18865